NADH to cytochrome bo oxidase electron transfer I in an organism or community that the file does not name
Subsystem of myb71 (jotech/gapseq), a genome-scale metabolic model of an organism or community that the file does not name. It holds 15 reactions and 14 genes.

1. quinone reductase, EC 7.1.1.2
   H+ + NADH + Menaquinone 7 -> NAD + mql7  (cytosol)
   Genes: MYb71_1_1381 or MYb71_2_249 or MYb71_3_55

2. NADH:ubiquinone oxidoreductase, EC 7.1.1.2
   H+ + NADH + Q -> NAD + QH2  (cytosol)
   Genes: (MYb71_1_1024 and MYb71_1_1026 and (MYb71_1_1030 or MYb71_2_1348) and MYb71_1_1031 and MYb71_1_1032) or MYb71_3_55

3. NADH dehydrogenase (ubiquinone-8 & 3 protons) (periplasm), EC 7.1.1.2
   5 H+ [cytosol] + NADH [cytosol] + Ubiquinone-8 [cytosol] <-> NAD [cytosol] + 4 H+ [extracellular space] + Ubiquinol-8 [cytosol]
   Genes: MYb71_3_55

4. dihydronicotinamide adenine dinucleotide-coenzyme Q reductase, EC 7.1.1.2
   H+ + NADH + Ubiquinone-8 -> NAD + Ubiquinol-8  (cytosol)
   Genes: MYb71_3_55

5. Complex I dehydrogenase, EC 7.1.1.2
   H+ + NADH + Ubiquinone-6 -> NAD + Ubiquinol-6  (cytosol)
   Genes: MYb71_3_55

6. NADH dehydrogenase (menaquinone-7 & 4 protons), EC 7.1.1.2
   5 H+ [cytosol] + NADH [cytosol] + Menaquinone 7 [cytosol] -> NAD [cytosol] + 4 H+ [extracellular space] + mql7 [cytosol]
   Genes: MYb71_3_55

7. NADH dehydrogenase (methylmenaquinone7 & no proton), EC 7.1.1.2
   H+ + NADH + methylmenaquinone 7 -> NAD + methymenaquinol 7  (cytosol)
   Genes: MYb71_3_55

8. NADH dehydrogenase (methylmenaquinone-7 & 4 protons), EC 7.1.1.2
   5 H+ [cytosol] + NADH [cytosol] + methylmenaquinone 7 [cytosol] <-> NAD [cytosol] + 4 H+ [extracellular space] + methymenaquinol 7 [cytosol]
   Genes: MYb71_3_55

9. ubiquinol oxidase (H+-transporting), EC 7.1.1.3
   5 H+ [cytosol] + O2 [cytosol] + 2 Ubiquinol-8 [cytosol] -> 2 H2O [cytosol] + 5 H+ [extracellular space] + 2 Ubiquinone-8 [cytosol]
   Genes: (MYb71_1_44 or MYb71_1_519 or MYb71_2_1338 or MYb71_3_34) and MYb71_2_1337

10. NADH dehydrogenase (menaquinone-8 & 0 protons), EC 7.1.1.2
   H+ + NADH + Menaquinone 8 -> NAD + Menaquinol 8  (cytosol)
   Genes: MYb71_3_55

11. NADH dehydrogenase (menaquinone-8 & 3 protons) (periplasm), EC 7.1.1.2
   NAD [cytosol] + 3 H+ [extracellular space] + Menaquinol 8 [cytosol] -> 4 H+ [cytosol] + NADH [cytosol] + Menaquinone 8 [cytosol]
   Genes: MYb71_3_55

12. NADH dehydrogenase (menaquinone-8 & 2 protons), EC 7.1.1.2
   3 H+ [cytosol] + NADH [cytosol] + Menaquinone 8 [cytosol] -> NAD [cytosol] + 2 H+ [extracellular space] + Menaquinol 8 [cytosol]
   Genes: MYb71_3_55

13. NADH dehydrogenase (demethylmenaquinone-8 & 3 protons) (periplasm), EC 7.1.1.2
   NAD [cytosol] + 3 H+ [extracellular space] + 2-Demethylmenaquinol 8 [cytosol] -> 4 H+ [cytosol] + NADH [cytosol] + 2-Demethylmenaquinone 8 [cytosol]
   Genes: MYb71_3_55

14. quinone reductase, EC 7.1.1.2
   H+ + NADH + 2-Demethylmenaquinone 8 -> NAD + 2-Demethylmenaquinol 8  (cytosol)
   Genes: MYb71_1_1381 or MYb71_2_249 or MYb71_3_55

15. NADH dehydrogenase (demethylmenaquinone-8 & 2.8 protons), EC 7.1.1.2
   3.8 H+ [cytosol] + NADH [cytosol] + 2-Demethylmenaquinone 8 [cytosol] -> NAD [cytosol] + 2.8 H+ [extracellular space] + 2-Demethylmenaquinol 8 [cytosol]
   Genes: MYb71_3_55